One subsystem of EMBL GEMs Akkermansia muciniphila ATCC BAA 835, a genome-scale metabolic model of Akkermansia muciniphila ATCC BAA 835: 10 reactions and 10 genes.
The model file names no subsystems; reactions are grouped by the subsystem or pathway that their identifiers have in BiGG, VMH, KEGG or MetaCyc, so a group may be only a fragment of its pathway.

1. Histidinol-phosphatase, EC 3.1.3.15
   H2O + L-Histidinol phosphate → L-Histidinol + Phosphate  (cytosol)
   Genes: GOZ73_RS06825 or WP_012420464.1

2. Histidinol dehydrogenase, EC 1.1.1.23
   H2O + L-Histidinol + 2 NAD+ → 3 H+ + L-Histidine + 2 NADH  (cytosol)
   Genes: WP_012420747.1

3. N-Formyl-L-glutamate amidohydrolase, EC 3.5.1.68
   H2O + N-Formyl-L-glutamate → Formate + L-Glutamate + 2 H+  (cytosol)

4. Phosphoribosylpyrophosphate synthetase, EC 2.7.6.1
   ATP + Alpha-D-Ribose 5-phosphate ⇌ AMP + H+ + 5-Phospho-alpha-D-ribose 1-diphosphate  (cytosol)
   Genes: WP_012420508.1

5. ATP phosphoribosyltransferase, EC 2.4.2.17
   ATP + 5-Phospho-alpha-D-ribose 1-diphosphate → Diphosphate + 1-(5-Phosphoribosyl)-ATP  (cytosol)
   Genes: hisG

6. Phosphoribosyl-ATP pyrophosphatase, EC 3.6.1.31
   H2O + 1-(5-Phosphoribosyl)-ATP → H+ + Diphosphate + 1-(5-Phosphoribosyl)-AMP  (cytosol)
   Genes: WP_012419663.1

7. Phosphoribosyl-AMP cyclohydrolase, EC 3.5.4.19
   H2O + 1-(5-Phosphoribosyl)-AMP → 1-(5-Phosphoribosyl)-5-[(5-phosphoribosylamino)methylideneamino]imidazole-4-carboxamide  (cytosol)
   Genes: WP_012419663.1

8. 1-(5-phosphoribosyl)-5-[(5-phosphoribosylamino)methylideneamino)imidazole-4-carboxamide isomerase, EC 5.3.1.16
   1-(5-Phosphoribosyl)-5-[(5-phosphoribosylamino)methylideneamino]imidazole-4-carboxamide ⇌ 5-[(5-phospho-1-deoxyribulos-1-ylamino)methylideneamino]-1-(5-phosphoribosyl)imidazole-4-carboxamide  (cytosol)
   Genes: WP_012420494.1

9. Imidazole-glycerol-3-phosphate synthase, EC 4.1.3.-
   L-Glutamine + 5-[(5-phospho-1-deoxyribulos-1-ylamino)methylideneamino]-1-(5-phosphoribosyl)imidazole-4-carboxamide → 5-Amino-1-(5-Phospho-D-ribosyl)imidazole-4-carboxamide + D-erythro-1-(Imidazol-4-yl)glycerol 3-phosphate + L-Glutamate + H+  (cytosol)
   Genes: WP_012419852.1 and WP_012420512.1

10. Imidazoleglycerol-phosphate dehydratase, EC 4.2.1.19
   D-erythro-1-(Imidazol-4-yl)glycerol 3-phosphate → H2O + 3-(Imidazol-4-yl)-2-oxopropyl phosphate  (cytosol)
   Genes: WP_012420511.1

Genes: hisG, WP_012420747.1, GOZ73_RS06825, WP_012420464.1, WP_012419852.1, WP_012420512.1, WP_012420511.1, WP_012419663.1, WP_012420494.1, WP_012420508.1

Subsystem: Histidine metabolism